Redox Metabolism in an organism or community that the file does not name
Subsystem of SRR9220282.asm1 (Gibbons-Lab/2021_microbiome_course_data), a genome-scale metabolic model of an organism or community that the file does not name. It holds 4 reactions and 3 genes.
The model file names no subsystems; reactions are grouped by the subsystem or pathway that their identifiers have in BiGG, VMH, KEGG or MetaCyc, so a group may be only a fragment of its pathway.

- Formaldehyde + H2O + NAD+ -> Formate + 2 H+ + NADH in the cytosol. Aldehyde dehydrogenase  formaldehyde  NAD (EC 1.2.1.46), encoded by k141_16_68.
- Ethanolamine + Reduced FMN + O2 -> Acetaldehyde + FMN C17H19N4O9P + Nitrite + 6 H+ in the cytosol. Nitronate Monooxygenase, encoded by k141_83_111.
- Carboxymycobactin T (R=8 carbon, final carbon is carboxyl group) [cytosol] + Iron (Fe3+) [extracellular space] -> Iron(III) chelated carboxymycobactin T (R=8 carbon, final carbon is carboxyl group) [cytosol]. CMCBTFL, encoded by k141_81_48.
- Iron(III) chelated carboxymycobactin T (R=8 carbon, final carbon is carboxyl group) -> Carboxymycobactin T (R=8 carbon, final carbon is carboxyl group) + Iron (Fe3+) + H+ in the cytosol. CMCBTFU, encoded by k141_81_48.

Genes: k141_16_68, k141_81_48, k141_83_111